Atrazine degradation in Lactiplantibacillus plantarum
Subsystem of Lactobacillus plantarum strain DSM 2601 (Tjmoutinho/Lactobacillus), a genome-scale metabolic model of Lactiplantibacillus plantarum. It holds 4 reactions and 3 genes.
The model file names no subsystems; reactions are grouped by the subsystem or pathway that their identifiers have in BiGG, VMH, KEGG or MetaCyc, so a group may be only a fragment of its pathway.

- H2O + H+ + Cyromazine <=> NH3 + N-Cyclopropylammeline in the cytosol. rxn04779 (EC 3.5.4.-), encoded by 1590_._345_._peg_._606.
- H2O + H+ + N-Cyclopropylammeline <=> NH3 + N-Cyclopropylammelide in the cytosol. rxn04780 (EC 3.5.4.-), encoded by 1590_._345_._peg_._606.
- H2O + H+ + N-Cyclopropylammelide <=> Cyanuric acid + Cyclopropylamine in the cytosol. rxn04781 (EC 3.5.4.-), encoded by 1590_._345_._peg_._606.
- H2O + Biuret <=> NH3 + Allophanate in the cytosol. biuret amidohydrolase (EC 3.5.1.84), encoded by 1590_._345_._peg_._1998 or 1590_._345_._peg_._624.